One subsystem of KBase model GCF_000021885.1, a genome-scale metabolic model of Glaesserella parasuis SH0165: 12 reactions and 6 genes.
The model file names no subsystems; reactions are grouped by the subsystem or pathway that their identifiers have in BiGG, VMH, KEGG or MetaCyc, so a group may be only a fragment of its pathway.

1. Proline dehydrogenase, EC 1.5.99.8
   FAD + L-Proline <-> FADH2 + 1-Pyrroline-5-carboxylate  (cytosol)
   Genes: HAPS_RS06500

2. L-Proline:NADP+ 5-oxidoreductase, EC 1.5.1.2
   NADP + L-Proline <-> NADPH + 2 H+ + 1-Pyrroline-5-carboxylate  (cytosol)
   Genes: HAPS_RS03915

3. L-Proline:NAD+ 5-oxidoreductase, EC 1.5.1.2
   NAD + L-Proline <-> NADH + 2 H+ + 1-Pyrroline-5-carboxylate  (cytosol)
   Genes: HAPS_RS03915

4. N2-Acetyl-L-ornithine amidohydrolase, EC 3.5.1.14, 3.5.1.16
   H2O + N-Acetylornithine <-> Acetate + Ornithine  (cytosol)
   Genes: HAPS_RS02235

5. Carbamoyl-phosphate:L-ornithine carbamoyltransferase, EC 2.1.3.3
   Ornithine + Carbamoylphosphate -> Phosphate + H+ + Citrulline  (cytosol)
   Genes: HAPS_RS01875

6. L-ornithine carboxy-lyase (putrescine-forming), EC 4.1.1.17
   Ornithine + H+ -> CO2 + Putrescine  (cytosol)

7. trans-4-Hydroxy-L-proline:(acceptor) oxidoreductase, EC 1.5.-.-
   FAD + trans-4-Hydroxy-L-proline <-> FADH2 + 3-Hydroxy-L-1-pyrroline-5-carboxylate  (cytosol)
   Genes: HAPS_RS06500

8. ATP:L-glutamate 5-phosphotransferase, EC 2.7.2.11
   ATP + L-Glutamate <-> ADP + L-Glutamyl 5-phosphate  (cytosol)
   Genes: HAPS_RS03335

9. L-glutamate-5-semialdehyde:NADP+ 5-oxidoreductase (phosphorylating), EC 1.2.1.41
   NADPH + H+ + L-Glutamyl 5-phosphate -> NADP + Phosphate + L-Glutamate5-semialdehyde  (cytosol)
   Genes: HAPS_RS06690

10. L-glutamate 5-semialdehyde dehydratase (spontaneous)
   L-Glutamate5-semialdehyde -> H2O + H+ + 1-Pyrroline-5-carboxylate  (cytosol)

11. L-Glutamate 5-semialdehyde:NAD+ oxidoreductase, EC 1.2.1.88, 1.5.1.12
   H2O + NAD + L-Glutamate5-semialdehyde -> NADH + L-Glutamate + 2 H+  (cytosol)
   Genes: HAPS_RS06500

12. L-Ornithine:2-oxo-acid aminotransferase, EC 2.6.1.13
   L-Glutamate + L-Glutamate5-semialdehyde -> 2-Oxoglutarate + Ornithine  (cytosol)

Genes: HAPS_RS03335, HAPS_RS06500, HAPS_RS03915, HAPS_RS02235, HAPS_RS06690, HAPS_RS01875

Subsystem: Arginine and proline metabolism